iYL1228 strain model iKP_SK1193: Butanoate Metabolism
Organism: Klebsiella pneumoniae strain iKP_SK1193
4 reactions and 2 genes.

reaction | equation | compartment | EC | gene rule | PMID
Acetolactate decarboxylase | (S)-2-Acetolactate + H+ => R Acetoin C4H8O2 + CO2 | cytosol | 4.1.1.5 | KPSK_01230 | -
Acetoin dehydrogenase | R Acetoin C4H8O2 + NAD+ => Diacetyl C4H6O2 + H+ + NADH | cytosol | 1.1.1.303 | KPSK_01228 | -
Acetoin dehydrogenase | R Acetoin C4H8O2 + NADP+ => Diacetyl C4H6O2 + H+ + NADPH | cytosol | - | KPSK_01228 | -
R R  butanediol dehydrogenase | R R 2 3 Butanediol C4H10O2 + NAD+ <=> R Acetoin C4H8O2 + H+ + NADH | cytosol | 1.1.1.4 | - | -